# Propanoate metabolism - Streptomyces sp. 4F
KEGG pathway strf00640
Organism: Streptomyces sp. 4F (Prokaryotes > Bacteria > Actinomycetota > Streptomyces)
The steps and any description are KEGG's general ones. This genome's genes are matched to them by orthology.
Class: Metabolism > Carbohydrate metabolism

## Propanoyl-CoA metabolism, propanoyl-CoA => succinyl-CoA (module M00741, partly present)
1) Propanoyl-CoA => (S)-Methylmalonyl-CoA. ATP + Propanoyl-CoA + HCO3- <=> ADP + Orthophosphate + (S)-Methylmalonyl-CoA (R01859, EC 6.4.1.3). Catalysed by acetyl-CoA/propionyl-CoA/long-chain acyl-CoA carboxylase, biotin carboxylase, biotin carboxyl carrier protein: ASR50_22560; propionyl-CoA/long-chain acyl-CoA carboxylase carboxyl transferase subunit: ASR50_22580; acyl-CoA carboxylase epsilon subunit: ASR50_22575.
2) (S)-Methylmalonyl-CoA <=> (R)-Methylmalonyl-CoA. (R)-Methylmalonyl-CoA <=> (S)-Methylmalonyl-CoA (R02765, EC 5.1.99.1). Catalysed by methylmalonyl-CoA/ethylmalonyl-CoA epimerase: ASR50_24455.
3) (R)-Methylmalonyl-CoA <=> Succinyl-CoA (R00833, EC 5.4.99.2). Catalysed by methylmalonyl-CoA mutase, N-terminal domain: ASR50_22325.

## Further reactions
  Propenoyl-CoA <=> 3-Hydroxypropionyl-CoA. 3-Hydroxypropionyl-CoA <=> Propenoyl-CoA + H2O (R03045, EC 4.2.1.17). Catalysed by enoyl-CoA hydratase: ASR50_24725; 3-hydroxyacyl-CoA dehydrogenase / enoyl-CoA hydratase / 3-hydroxybutyryl-CoA epimerase: ASR50_30330, ASR50_31105.
  3-Oxopropanoate => Acetyl-CoA. 3-Oxopropanoate + CoA + NAD+ <=> Acetyl-CoA + CO2 + NADH + H+ (R00705, EC 1.2.1.18, 1.2.1.27). Catalysed by malonate-semialdehyde dehydrogenase (acetylating) / methylmalonate-semialdehyde dehydrogenase: ASR50_13200.
  3-Oxopropanoate => Acetyl-CoA. 3-Oxopropanoate + CoA + NADP+ <=> Acetyl-CoA + CO2 + NADPH + H+ (R00706, EC 1.2.1.18). Catalysed by malonate-semialdehyde dehydrogenase (acetylating) / methylmalonate-semialdehyde dehydrogenase: ASR50_13200.
  (Z)-But-2-ene-1,2,3-tricarboxylate <=> (2S,3R)-3-Hydroxybutane-1,2,3-tricarboxylate. (2S,3R)-3-Hydroxybutane-1,2,3-tricarboxylate <=> (Z)-But-2-ene-1,2,3-tricarboxylate + H2O (R04425, EC 4.2.1.99). Catalysed by aconitate hydratase A / 2-methylisocitrate dehydratase: acnA (ASR50_27240).
  Propanoyl-CoA <=> Propionyladenylate. Propionyladenylate + CoA <=> AMP + Propanoyl-CoA (R00926, EC 6.2.1.1). Catalysed by acetyl-CoA synthetase: ASR50_15155, ASR50_28330.
  Propionyladenylate <=> Propanoate. ATP + Propanoate <=> Diphosphate + Propionyladenylate (R01354, EC 6.2.1.1). Catalysed by acetyl-CoA synthetase: ASR50_15155, ASR50_28330.
  Propanoyl phosphate <=> Propanoyl-CoA. Propanoyl-CoA + Orthophosphate <=> Propanoyl phosphate + CoA (R00921, EC 2.3.1.8). Catalysed by phosphate acetyltransferase: ASR50_24570.
  2-Oxobutanoate <=> Propanoyl-CoA. 2-Oxobutanoate + CoA <=> Propanoyl-CoA + Formate (R06987, EC 2.3.1.54). Catalysed by formate C-acetyltransferase: ASR50_03075.
  Thiamin diphosphate + 2-Oxobutanoate => 2-(alpha-Hydroxypropyl)thiamine diphosphate. 2-Oxobutanoate + Thiamin diphosphate <=> 2-(alpha-Hydroxypropyl)thiamine diphosphate + CO2 (R10996, EC 1.2.4.4). Catalysed by 2-oxoisovalerate dehydrogenase E1 component subunit alpha: ASR50_16355, ASR50_16540; 2-oxoisovalerate dehydrogenase E1 component subunit beta: ASR50_16360, ASR50_16535.
  2-(alpha-Hydroxypropyl)thiamine diphosphate + Enzyme N6-(lipoyl)lysine <=> Enzyme N6-(S-propyldihydrolipoyl)lysine + Thiamin diphosphate (R10997, EC 1.2.4.4). Catalysed by 2-oxoisovalerate dehydrogenase E1 component subunit alpha: ASR50_16355, ASR50_16540; 2-oxoisovalerate dehydrogenase E1 component subunit beta: ASR50_16360, ASR50_16535.
  Enzyme N6-(S-propyldihydrolipoyl)lysine => Enzyme N6-(dihydrolipoyl)lysine + Propanoyl-CoA. Propanoyl-CoA + Enzyme N6-(dihydrolipoyl)lysine <=> CoA + Enzyme N6-(S-propyldihydrolipoyl)lysine (R10998, EC 2.3.1.168). Catalysed by 2-oxoisovalerate dehydrogenase E2 component (dihydrolipoyl transacylase): ASR50_16365, ASR50_16530.
  Enzyme N6-(dihydrolipoyl)lysine => Enzyme N6-(lipoyl)lysine. Enzyme N6-(dihydrolipoyl)lysine + NAD+ <=> Enzyme N6-(lipoyl)lysine + NADH + H+ (R07618, EC 1.8.1.4). Catalysed by dihydrolipoyl dehydrogenase: ASR50_10625.
  Propanoate <=> Propanoyl phosphate. ATP + Propanoate <=> ADP + Propanoyl phosphate (R01353, EC 2.7.2.1). Catalysed by acetate kinase: ASR50_24565.
  beta-Alanine <=> 3-Oxopropanoate. beta-Alanine + 2-Oxoglutarate <=> 3-Oxopropanoate + L-Glutamate (R00908, EC 2.6.1.19). Catalysed by 4-aminobutyrate aminotransferase: ASR50_28810; 4-aminobutyrate aminotransferase / (S)-3-amino-2-methylpropionate transaminase / 5-aminovalerate transaminase: ASR50_25650.
  Acetyl-CoA => Malonyl-CoA. ATP + Acetyl-CoA + HCO3- <=> ADP + Orthophosphate + Malonyl-CoA (R00742, EC 6.4.1.2). Catalysed by acetyl-CoA/propionyl-CoA/long-chain acyl-CoA carboxylase, biotin carboxylase, biotin carboxyl carrier protein: ASR50_22560.
  (S)-Methylmalonate semialdehyde => Propanoyl-CoA. (S)-Methylmalonate semialdehyde + CoA + NAD+ <=> Propanoyl-CoA + CO2 + NADH + H+ (R00935, EC 1.2.1.27). Catalysed by malonate-semialdehyde dehydrogenase (acetylating) / methylmalonate-semialdehyde dehydrogenase: ASR50_13200.
  Succinate <=> Succinyl-CoA. ATP + Succinate + CoA <=> ADP + Orthophosphate + Succinyl-CoA (R00405, EC 6.2.1.5). Catalysed by succinyl-CoA synthetase alpha subunit: ASR50_21990, ASR50_29550; succinyl-CoA synthetase beta subunit: ASR50_21985, ASR50_29545.

## Compounds on the reference map, across all species
Acetyl-CoA; Oxaloacetate; Succinate; Thiamin diphosphate; Malonyl-CoA; Succinyl-CoA; beta-Alanine; Propanoyl-CoA; 2-Oxobutanoate; Glycerone phosphate; Propanoate; (S)-Lactate; 3-Oxopropanoate; (S)-Lactaldehyde; Propanal; Acrylic acid; Methylglyoxal; Propane-1,2-diol; (S)-Methylmalonyl-CoA; Propynoate; Lactoyl-CoA; Propenoyl-CoA; 3-Hydroxypropanoate; (R)-Methylmalonyl-CoA; Methylmalonate; 2-Methylcitrate; beta-Alanyl-CoA; Propanoyl phosphate; (Z)-But-2-ene-1,2,3-tricarboxylate; (2S,3R)-3-Hydroxybutane-1,2,3-tricarboxylate; Hydroxyacetone; 3-Hydroxypropionyl-CoA; Propane-1-ol; Propionyladenylate; 2-Hydroxybutanoic acid; 3-Oxopropionyl-CoA; (S)-Methylmalonate semialdehyde; Enzyme N6-(lipoyl)lysine; Enzyme N6-(dihydrolipoyl)lysine; 2-(alpha-Hydroxypropyl)thiamine diphosphate; Enzyme N6-(S-propyldihydrolipoyl)lysine; 2-Methyl-trans-aconitate

## Related pathways
  Glycolysis / Gluconeogenesis; Citrate cycle (TCA cycle); Glycine, serine and threonine metabolism; Cysteine and methionine metabolism; Valine, leucine and isoleucine degradation; beta-Alanine metabolism; Pyruvate metabolism; C5-Branched dibasic acid metabolism; Pantothenate and CoA biosynthesis
